Sulfur cycle - Campylobacter hyointestinalis
KEGG pathway chyo01320
Organism: Campylobacter hyointestinalis (Prokaryotes > Bacteria > Campylobacterota > Campylobacter)
Projected from a reference pathway through KEGG orthologs, so not all of it need apply to this organism.
Class: Pathway map

[Reactions]
  Sulfate => Adenylyl sulfate. ATP + Sulfate <=> Diphosphate + Adenylyl sulfate (R00529, EC 2.7.7.4). Catalysed by sulfate adenylyltransferase: sat (CHH_1404).
  Sulfite => Hydrogen sulfide. Hydrogen sulfide + 3 NADP+ + 3 H2O <=> Sulfite + 3 NADPH + 3 H+ (R00858, EC 1.8.1.2). Catalysed by sulfite reductase (NADPH) flavoprotein alpha-component: CHH_1656.
  Hydrogen sulfide => L-Cysteine. O-Acetyl-L-serine + Hydrogen sulfide <=> L-Cysteine + Acetate (R00897, EC 2.5.1.47). Catalysed by cysteine synthase: cysK (CHH_0791).

[Modules complete in this genome]
  Cysteine biosynthesis, serine => cysteine (M00021)
